# Quorum sensing - Francisella tularensis subsp. tularensis NE061598
KEGG pathway ftr02024
Organism: Francisella tularensis subsp. tularensis NE061598 (Prokaryotes > Bacteria > other Gammaproteobacteria > Francisella)
Projected from a reference pathway through KEGG orthologs, so not all of it need apply to this organism.
Class: Cellular Processes > Cellular community - prokaryotes

Quorum sensing (QS) is a regulatory system that allows bacteria to share information about cell density and adjust gene expression accordingly. All QS bacteria produce and release chemical signal molecules called autoinducers (AIs) that increase in concentration as a function of cell density. The most commonly studied AIs belong to one of the following three categories: acylated homoserine lactones, also referred to as AI-1, used by Gram-negative bacteria; peptide signals, used by Gram-positive bacteria; and AI-2, used by both Gram-negative and Gram-positive bacteria. QS can be divided into at least 4 steps: production of AIs by the bacterial cell; release of AIs, either actively or passively, into the surrounding environment; recognition of AIs by specific receptors; and leading to changes in gene regulation once they exceed a threshold concentration. The processes controlled by QS include virulence, competence, conjugation, antibiotic production, motility, sporulation, and biofilm formation.

Interactions and regulation (reference wiring, genes placed by orthology)
* Key: -> activation, -| inhibition, => induced expression, =| repressed expression, --- binding, -+- dissociation, ..> indirect effect, -/- lost interaction, ... state change.
* NE061598_00525 [qseC] -> NE061598_08735 [qseB] (phosphorylation)

Genes
* NE061598_03595: host factor I for bacteriophage Q beta replication [K03666]
* NE061598_10505: anthranilate synthase component I [K01657; EC 4.1.3.27]
* NE061598_05415: anthranilate synthase component II [K01658; EC 4.1.3.27]
* NE061598_10500: anthranilate synthase component II [K01658; EC 4.1.3.27]
* NE061598_05515: phospho-2-dehydro-3-deoxyheptonate aldolase [K01626; EC 2.5.1.54]
* NE061598_00525: sensor histidine kinase [K07645; EC 2.7.13.3]
* NE061598_08735: Two-component response regulator [K07666]
* NE061598_10020: glutamate decarboxylase [K01580; EC 4.1.1.15]
* NE061598_02065: amino acid transporter [K20265]
* NE061598_02675: hypothetical protein [K20265]
* NE061598_05550: amino acid permease [K20265]
* NE061598_08500: amino acid transporter [K20265]
* NE061598_07245: Acyl-CoA synthetase (long-chain-fatty-acid--CoA ligase) [K01897; EC 6.2.1.3]
* NE061598_08545: long chain fatty acid CoA ligase [K01897; EC 6.2.1.3]
* NE061598_05745: Regulatory protein [K09823]
* NE061598_09420: Riboflavin biosynthesis protein RibD [K11752; EC 3.5.4.26, 1.1.1.193]
* NE061598_07265: outer membrane efflux protein [K18139]
* NE061598_00685: putative oligopeptide permease, ABC transporter [K15580]
* NE061598_00695: peptide/opine/nickel uptake transporter (PepT) family protein [K15581]
* NE061598_00710: oligopeptide transporter, subunit D, ABC transporter, ATP-binding protein [K15583]
* NE061598_00715: oligopeptide transporter, subunit F, ABC transporter, ATP-binding protein [K10823]
* NE061598_01330: hypothetical protein [K03217]
* secE (NE061598_00790): preprotein translocase subunit SecE [K03073]
* secG (NE061598_00440): preprotein translocase subunit SecG [K03075]
* secY (NE061598_01915): preprotein translocase subunit SecY [K03076]
* NE061598_06440: preprotein translocase, YajC subunit [K03210]
* NE061598_04415: preprotein translocase subunit SecA [K03070; EC 7.4.2.8]
* NE061598_00675: signal recognition particle receptor FtsY [K03110]
* NE061598_08390: preprotein translocase subunit SecB [K03071]
* NE061598_10180: preprotein translocase subunit SecB [K03071]
* NE061598_05520: signal recognition particle protein, Ffh [K03106; EC 3.6.5.4]
* NE061598_01265: acid phosphatase (precursor) [K01114; EC 3.1.4.3]
